Path2Models BMID000000140607: Amino sugar and nucleotide sugar metabolism
Organism: Methanococcus vannielii (strain SB / ATCC 35089 / DSM 1224)
19 reactions and 22 genes.
The model assigns no subsystems; reactions are grouped by the KEGG pathway of their KEGG reaction, so a group may be only a fragment of its pathway. Arrows are two-way because the pipeline did not curate directions.

1. UDP-glucose:NAD+ 6-oxidoreductase (MNXR24865_i), EC 1.1.1.22
   H2O + UDP-D-glucose(2-) + 2 NAD(+) ⇌ 3 H(+) + 2 NADH(2-) + UDP-alpha-D-glucuronate(3-)  (intracellular)
   Genes: MEVAN_RS02120 or MetaCyc_GI04_206_MONOMER or MetaCyc_GI04_1633_MONOMER or MetaCyc_GI04_418_MONOMER

2. UDP-N-acetyl-D-mannosamine:NAD+ 1-oxidoreductase (MNXR55975_i), EC 1.1.1.336
   H2O + 2 NAD(+) + UDP-N-acetyl-alpha-D-mannosamine ⇌ 3 H(+) + 2 NADH(2-) + UDP-N-acetyl-alpha-D-mannosaminouronate  (intracellular)
   Genes: MEVAN_RS08130

3. GDP-D-mannose:NAD+ 6-oxidoreductase (MNXR6837_i), EC 1.1.1.132
   H2O + 2 NAD(+) + GDP-alpha-D-mannose ⇌ 3 H(+) + 2 NADH(2-) + GDP-D-mannuronate  (intracellular)
   Genes: MetaCyc_GI04_206_MONOMER or MetaCyc_GI04_1633_MONOMER

4. D-mannose 6-phosphate 1,6-phosphomutase (MNXR4351_i), EC 5.4.2.8
   alpha-D-mannose 1-phosphate(2-) ⇌ D-mannopyranose 6-phosphate(2-)  (intracellular)
   Genes: MEVAN_RS03495 or MetaCyc_GI04_693_MONOMER

5. D-mannose-6-phosphate aldose-ketose-isomerase (MNXR35641_i), EC 5.3.1.8
   beta-D-fructofuranose 6-phosphate(2-) ⇌ D-mannopyranose 6-phosphate(2-)  (intracellular)

6. UDP-glucose 4-epimerase (MNXR55998_i), EC 5.1.3.2
   UDP-D-glucose(2-) ⇌ UDP-alpha-D-galactose  (intracellular)
   Genes: MEVAN_RS02130

7. UDP-N-acetyl-D-glucosamine 2-epimerase (MNXR55977_i), EC 3.2.1.-, 3.2.1.183, 5.1.3.14
   H2O + UDP-N-acetyl-alpha-D-glucosamine(2-) ⇌ H(+) + UDP + N-acetyl-alpha-D-mannosamine  (intracellular)
   Genes: wecB or wecB

8. UDP-N-acetyl-D-glucosamine 2-epimerase (MNXR55976_i), EC 5.1.3.14
   UDP-N-acetyl-alpha-D-glucosamine(2-) ⇌ UDP-N-acetyl-alpha-D-mannosamine  (intracellular)
   Genes: wecB or wecB or MetaCyc_GI04_201_MONOMER or MetaCyc_GI04_1632_MONOMER

9. GTP:alpha-D-mannose-1-phosphate guanylyltransferase (MNXR3412_i), EC 2.7.7.13
   H(+) + GTP + alpha-D-mannose 1-phosphate(2-) ⇌ diphosphate(3-) + GDP-alpha-D-mannose  (intracellular)

10. UTP:alpha-D-glucose-1-phosphate uridylyltransferase (MNXR37123_i), EC 2.7.7.9
   H(+) + diphosphate(3-) + UDP-D-glucose(2-) ⇌ H(+) + UTP (3-) + alpha-D-glucose 1-phosphate(2-)  (intracellular)
   Genes: galU or MetaCyc_GI04_421_MONOMER

11. alpha-D-Glucose 1-phosphate 1,6-phosphomutase (MNXR34277_i), EC 5.4.2.10, 5.4.2.2, 5.4.2.5, 5.4.2.6, 5.4.2.8
   alpha-D-glucose 6-phosphate(2-) ⇌ alpha-D-glucose 1-phosphate(2-)  (intracellular)
   Genes: MetaCyc_GI04_405_MONOMER

12. UTP:N-acetyl-alpha-D-glucosamine-1-phosphate uridylyltransferase (MNXR5200_i), EC 2.7.7.23
   H(+) + diphosphate(3-) + UDP-N-acetyl-alpha-D-glucosamine(2-) ⇌ H(+) + UTP (3-) + N-acetyl-alpha-D-glucosamine 1-phosphate(2-)  (intracellular)
   Genes: glmU or MetaCyc_GI04_404_MONOMER

13. Acetyl-CoA:D-glucosamine-1-phosphate N-acetyltransferase (MNXR2417_i), EC 2.3.1.157
   H(+) + CoA + N-acetyl-alpha-D-glucosamine 1-phosphate(2-) ⇌ acetyl-CoA(4-) + alpha-D-glucosamine 1-phosphate(1-)  (intracellular)
   Genes: glmU or MetaCyc_GI04_404_MONOMER

14. D-Glucosamine 1-phosphate 1,6-phosphomutase (MNXR4183_i), EC 5.4.2.10, 5.4.2.2
   alpha-D-glucosamine 1-phosphate(1-) ⇌ 2-ammonio-2-deoxy-D-glucopyranose 6-phosphate(1-)  (intracellular)
   Genes: glmM or MetaCyc_GI04_405_MONOMER

15. L-glutamine:D-fructose-6-phosphate isomerase (deaminating) (MNXR37162_i), EC 2.6.1.16
   L-glutamine zwitterion + beta-D-fructofuranose 6-phosphate(2-) ⇌ 2-ammonio-2-deoxy-D-glucopyranose 6-phosphate(1-) + L-glutamate  (intracellular)
   Genes: glmS or MetaCyc_GI04_1002_MONOMER

16. D-glucosamine-6-phosphate aminohydrolase (ketol isomerizing) (MNXR37125_i), EC 3.5.99.6
   H2O + 2-ammonio-2-deoxy-D-glucopyranose 6-phosphate(1-) ⇌ NH4(+) + beta-D-fructofuranose 6-phosphate(2-)  (intracellular)
   Genes: glmS

17. alpha-D-Glucose 6-phosphate ketol-isomerase (MNXR35757_i), EC 5.3.1.9
   beta-D-fructofuranose 6-phosphate(2-) ⇌ alpha-D-glucose 6-phosphate(2-)  (intracellular)
   Genes: pgi or MetaCyc_GI04_613_MONOMER

18. ATP:alpha-D-glucose 6-phosphotransferase (MNXR14890_i), EC 2.7.1.1, 2.7.1.2
   H(+) + alpha-D-glucose 6-phosphate(2-) + ADP ⇌ ATP + alpha-D-glucose  (intracellular)
   Genes: pfkC

19. Polyphosphate:D-glucose 6-phosphotransferase (MNXR14977_i), EC 2.7.1.63
   an oligophosphate + alpha-D-glucose ⇌ an oligophosphate + alpha-D-glucose 6-phosphate(2-)  (intracellular)
   Genes: pfkC